Cofactor and Prosthetic Group Biosynthesis in an organism or community that the file does not name
Subsystem of SRR9206191.asm1 (Gibbons-Lab/2021_microbiome_course_data), a genome-scale metabolic model of an organism or community that the file does not name. It holds 125 reactions and 108 genes.
The model file names no subsystems; reactions are grouped by the subsystem or pathway that their identifiers have in BiGG, VMH, KEGG or MetaCyc, so a group may be only a fragment of its pathway.

1. 4-amino-4-deoxychorismate synthase, EC 2.6.1.85
   Chorismate + L-Glutamine => 4-amino-4-deoxychorismate + L-Glutamate  (cytosol)
   Genes: k141_35_462 or k141_76_4 or k141_76_5 or (k141_35_462 and k141_76_5) or (k141_76_4 and k141_76_5) or (k141_76_5 and k141_95_20)
   Rhea 11672, 11673; KEGG R01716; MetaNetX MNXR95440

2. 4-aminobenzoate synthase, EC 4.1.3.38
   4-amino-4-deoxychorismate => 4-Aminobenzoate + H+ + Pyruvate  (cytosol)
   Genes: k141_34_33 or k141_35_461 or k141_35_462 or k141_76_5 or k141_95_20
   Rhea 16201, 16202; KEGG R05553; MetaNetX MNXR95436

3. Dihydropteroate synthase, EC 2.5.1.15
   4-Aminobenzoate + 6-hydroxymethyl-dihydropterin pyrophosphate => Dihydropteroate + Diphosphate  (cytosol)
   Genes: k141_82_55
   Rhea 19949, 19950; KEGG R03067; MetaNetX MNXR140085

4. Dihydrofolate synthase, EC 6.3.2.12, 6.3.2.17
   ATP + Dihydropteroate + L-Glutamate => ADP + 7,8-Dihydrofolate + H+ + Phosphate  (cytosol)
   Genes: k141_61_29
   Rhea 23584, 23585; KEGG R02237; MetaNetX MNXR140043

5. Dihydrofolate reductase, EC 1.5.1.3
   7,8-Dihydrofolate + H+ + NADPH <=> NADP+ + 5,6,7,8-Tetrahydrofolate  (cytosol)
   Genes: k141_107_24 or k141_32_86 or k141_32_87
   Rhea 15009, 15010; KEGG R00939; MetaNetX MNXR97401

6. 1-deoxy-D-xylulose 5-phosphate synthase, EC 2.2.1.7
   Glyceraldehyde 3-phosphate + H+ + Pyruvate => CO2 + 1-deoxy-D-xylulose 5-phosphate  (cytosol)
   Genes: k141_18_42 or k141_50_61
   Rhea 12605, 12606; KEGG R05636; MetaNetX MNXR97831

7. 1-deoxy-D-xylulose reductoisomerase, EC 1.1.1.267
   1-deoxy-D-xylulose 5-phosphate + H+ + NADPH => 2-C-methyl-D-erythritol 4-phosphate + NADP+  (cytosol)
   Genes: k141_32_258
   Rhea 13717, 13718; KEGG R05688; MetaNetX MNXR97830

8. 2-C-methyl-D-erythritol 4-phosphate cytidylyltransferase, EC 2.7.7.60
   2-C-methyl-D-erythritol 4-phosphate + CTP + H+ => 4-(cytidine 5'-diphospho)-2-C-methyl-D-erythritol + Diphosphate  (cytosol)
   Genes: k141_13_4 or k141_33_243 or k141_33_280
   Rhea 13429, 13430; KEGG R05633; MetaNetX MNXR96807

9. 4-(cytidine 5'-diphospho)-2-C-methyl-D-erythritol kinase, EC 2.7.1.148
   4-(cytidine 5'-diphospho)-2-C-methyl-D-erythritol + ATP => 2-phospho-4-(cytidine 5'-diphospho)-2-C-methyl-D-erythritol + ADP + H+  (cytosol)
   Genes: k141_100_65
   Rhea 18437, 18438; KEGG R05634; MetaNetX MNXR96558

10. 2-C-methyl-D-erythritol 2,4-cyclodiphosphate synthase, EC 4.6.1.12
   2-phospho-4-(cytidine 5'-diphospho)-2-C-methyl-D-erythritol => 2-C-methyl-D-erythritol 2,4-cyclodiphosphate + CMP  (cytosol)
   Genes: k141_33_280
   Rhea 23864, 23865; KEGG R05637; MetaNetX MNXR101424

11. 2C-methyl-D-erythritol 2,4 cyclodiphosphate dehydratase
   2-C-methyl-D-erythritol 2,4-cyclodiphosphate + NADH => 1-hydroxy-2-methyl-2-(E)-butenyl 4-diphosphate + H2O + NAD+  (cytosol)
   Genes: k141_19_2
   MetaNetX MNXR101448

12. 1-hydroxy-2-methyl-2-(E)-butenyl 4-diphosphate reductase (dmpp), EC 1.17.1.2
   1-hydroxy-2-methyl-2-(E)-butenyl 4-diphosphate + H+ + NADH => Dimethylallyl diphosphate + H2O + NAD+  (cytosol)
   Genes: k141_32_73 or k141_71_106
   MetaNetX MNXR97524

13. Dimethylallyltranstransferase, EC 2.5.1.1
   Dimethylallyl diphosphate + Isopentenyl diphosphate => Geranyl diphosphate + Diphosphate  (cytosol)
   Genes: k141_32_76 or k141_45_6
   Rhea 22408, 22409; KEGG R01658; MetaNetX MNXR97512

14. Geranyltranstransferase, EC 2.5.1.10
   Geranyl diphosphate + Isopentenyl diphosphate => Farnesyl diphosphate + Diphosphate  (cytosol)
   Genes: k141_104_26 or k141_32_76 or k141_45_6
   Rhea 19361, 19362; KEGG R02003; MetaNetX MNXR99634

15. Octaprenyl pyrophosphate synthase, EC 2.5.1.90
   Farnesyl diphosphate + 5 Isopentenyl diphosphate => All-trans-Octaprenyl diphosphate + 5 Diphosphate  (cytosol)
   Genes: k141_45_6
   Rhea 27798, 27799; KEGG R09248; MetaNetX MNXR102153

16. 1,4-dihydroxy-2-naphthoate octaprenyltransferase, EC 2.5.1.74
   1,4-Dihydroxy-2-naphthoate + H+ + All-trans-Octaprenyl diphosphate => 2-Demethylmenaquinol 8 + CO2 + Diphosphate  (cytosol)
   Genes: k141_32_122
   Rhea 30099, 30100; MetaNetX MNXR97408

17. S-adenosylmethione:2-demthylmenaquinole methyltransferase (menaquinone 8), EC 2.1.1.163
   2-Demethylmenaquinol 8 + S-Adenosyl-L-methionine => S-Adenosyl-L-homocysteine + H+ + Menaquinol 8  (cytosol)
   Genes: k141_111_122
   Rhea 30063, 30064; MetaNetX MNXR95819

18. Undecaprenyl diphosphate synthase, EC 2.5.1.31
   Farnesyl diphosphate + 8 Isopentenyl diphosphate + H+ => 8 Diphosphate + Undecaprenyl diphosphate  (cytosol)
   Genes: k141_104_26 or (k141_104_26 and k141_45_6)
   MetaNetX MNXR105043

19. 1-hydroxy-2-methyl-2-(E)-butenyl 4-diphosphate reductase (ipdp), EC 1.17.1.2
   1-hydroxy-2-methyl-2-(E)-butenyl 4-diphosphate + H+ + NADH => H2O + Isopentenyl diphosphate + NAD+  (cytosol)
   Genes: k141_71_106
   MetaNetX MNXR100874

20. Pyridoxine 5'-phosphate synthase
   1-deoxy-D-xylulose 5-phosphate + NAD+ + O-Phospho-4-hydroxy-L-threonine => CO2 + 2 H2O + H+ + NADH + Pyridoxine 5'-phosphate + Phosphate  (cytosol)
   Genes: k141_71_78 or (k141_33_248 and k141_71_78)
   MetaNetX MNXR102439

21. Pyridoxine 5'-phosphate oxidase, EC 1.4.3.5
   O2 + Pyridoxine 5'-phosphate => Hydrogen peroxide + Pyridoxal 5'-phosphate  (cytosol)
   Genes: k141_27_66
   Rhea 15149, 15150; KEGG R00278; MetaNetX MNXR102438

22. D-alanine transaminase
   D-Alanine + Pyridoxal 5'-phosphate => Pyridoxamine 5'-phosphate + Pyruvate  (cytosol)
   Genes: k141_38_70
   Rhea 28562, 28563; KEGG R01147; MetaNetX MNXR95697

23. Hypothetical enyme, EC 3.1.3.74
   H2O + Pyridoxamine 5'-phosphate => Phosphate + Pyridoxamine  (cytosol)
   Rhea 25135, 25136; KEGG R02494; MetaNetX MNXR100763

24. Pyridoxamine kinase, EC 2.7.1.35
   ATP + Pyridoxamine => ADP + H+ + Pyridoxamine 5'-phosphate  (cytosol)
   Genes: k141_77_57
   Rhea 25104, 25105; KEGG R02493; MetaNetX MNXR103357

25. Pyridoxamine 5'-phosphate oxidase, EC 1.4.3.5
   H2O + O2 + Pyridoxamine 5'-phosphate => Hydrogen peroxide + Ammonium + Pyridoxal 5'-phosphate  (cytosol)
   Genes: k141_27_66
   Rhea 15817, 15818; KEGG R00277; MetaNetX MNXR103355

26. Alanine transaminase
   L-Alanine + Pyridoxal 5'-phosphate => Pyridoxamine 5'-phosphate + Pyruvate  (cytosol)
   Genes: k141_38_70
   Rhea 30023, 30024; MetaNetX MNXR95699

27. Pyridoxal 5-phosphate phosphatase, EC 3.1.3.74
   H2O + Pyridoxal 5'-phosphate => Phosphate + Pyridoxal  (cytosol)
   Genes: k141_95_19
   Rhea 20533, 20534; KEGG R00173; MetaNetX MNXR103368

28. Pyridoxine 5-phosphate phosphatase, EC 3.1.3.74
   H2O + Pyridoxine 5'-phosphate => Phosphate + Pyridoxine  (cytosol)
   Genes: k141_95_19
   Rhea 25112, 25113; KEGG R01911; MetaNetX MNXR102440

29. Pyridoxine kinase, EC 2.7.1.35
   ATP + Pyridoxine => ADP + H+ + Pyridoxine 5'-phosphate  (cytosol)
   Genes: k141_77_57
   Rhea 25108, 25109; KEGG R01909; MetaNetX MNXR103362

30. Thiazole phosphate synthesis
   ATP + L-Cysteine + 1-deoxy-D-xylulose 5-phosphate + L-Tyrosine => 4-Hydroxy-benzyl alcohol + 4-Methyl-5-(2-phosphoethyl)-thiazole + L-Alanine + AMP + CO2 + H2O + H+ + Diphosphate  (cytosol)
   Genes: k141_110_9 or k141_21_26 or k141_38_159 or k141_38_162 or (k141_110_9 and k141_38_159) or (k141_110_9 and k141_38_162) or (k141_38_159 and k141_38_161 and k141_38_162) or (k141_38_157 and k141_38_159 and k141_38_161 and k141_38_162)
   MetaNetX MNXR104858

31. Thiamine-phosphate diphosphorylase, EC 2.5.1.3
   2-Methyl-4-amino-5-hydroxymethylpyrimidine diphosphate + 4-Methyl-5-(2-phosphoethyl)-thiazole + H+ => Diphosphate + Thiamin monophosphate  (cytosol)
   Genes: k141_35_440 or k141_38_158
   Rhea 22328, 22329; KEGG R03223; MetaNetX MNXR104908

32. Thiamine-phosphate kinase, EC 2.7.4.16
   ATP + Thiamin monophosphate => ADP + Thiamine diphosphate  (cytosol)
   Genes: k141_79_9
   Rhea 15913, 15914; KEGG R00617; MetaNetX MNXR104907

33. 2-oxoglutarate decarboxylase, EC 4.1.1.71
   2-Oxoglutarate + H+ + Thiamine diphosphate => CO2 + Succinate semialdehyde-thiamin diphosphate anion  (cytosol)
   Genes: k141_95_21
   MetaNetX MNXR102244

34. 2-succinyl-6-hydroxy-2,4-cyclohexadiene 1-carboxylate synthase
   Isochorismate + Succinate semialdehyde-thiamin diphosphate anion => 2-Succinyl-6-hydroxy-2,4-cyclohexadiene-1-carboxylate + Pyruvate + Thiamine diphosphate  (cytosol)
   Genes: k141_95_21
   MetaNetX MNXR134497

35. O-succinylbenzoate-CoA synthase, EC 4.2.1.113
   2-Succinyl-6-hydroxy-2,4-cyclohexadiene-1-carboxylate => H2O + O-Succinylbenzoate  (cytosol)
   Rhea 10196, 10197; KEGG R04031; MetaNetX MNXR108605

36. O-succinylbenzoate-CoA ligase, EC 6.2.1.26
   ATP + CoA + O-Succinylbenzoate => AMP + Diphosphate + O-Succinylbenzoyl-CoA  (cytosol)
   Genes: k141_92_46
   Rhea 17009, 17010; KEGG R04030; MetaNetX MNXR104612

37. 1,4-dihydroxy-2-napthoyl-CoA synthase
   H+ + O-Succinylbenzoyl-CoA => 1,4-dihydroxy-2-napthoyl-CoA + H2O  (cytosol)
   Genes: k141_95_22
   MetaNetX MNXR97412

38. 1,4-dihydroxy-2-napthoyl-CoA thioesterase
   1,4-dihydroxy-2-napthoyl-CoA + H2O => CoA + 1,4-Dihydroxy-2-naphthoate + H+  (cytosol)
   Genes: k141_95_19
   MetaNetX MNXR97413

39. Naphthoate synthase, EC 4.1.3.36
   O-Succinylbenzoyl-CoA => CoA + 1,4-Dihydroxy-2-naphthoate  (cytosol)
   Genes: k141_95_22
   Rhea 15525, 15526; KEGG R04150; MetaNetX MNXR102012

40. Thiamin pyrophosphatase, EC 3.6.1.-, 3.6.1.15
   H2O + Thiamine diphosphate => H+ + Phosphate + Thiamin monophosphate  (cytosol)
   Genes: k141_75_40
   Rhea 27998, 27999; KEGG R00615; MetaNetX MNXR104756

41. 8-amino-7-oxononanoate synthase, EC 2.3.1.47
   L-Alanine + H+ + Pimeloyl-CoA <=> 8-Amino-7-oxononanoate + CO2 + CoA  (cytosol)
   Genes: k141_35_146 or k141_50_101 or k141_50_28
   Rhea 20712, 20713; KEGG R03210; MetaNetX MNXR95854

42. Adenosylmethionine-8-amino-7-oxononanoate transaminase, EC 2.6.1.62
   8-Amino-7-oxononanoate + S-Adenosyl-L-methionine <=> S-Adenosyl-4-methylthio-2-oxobutanoate + 7,8-Diaminononanoate  (cytosol)
   Genes: k141_50_100
   Rhea 16861, 16862; KEGG R03231; MetaNetX MNXR95806

43. Dethiobiotin synthase, EC 6.3.3.3
   ATP + CO2 + 7,8-Diaminononanoate => ADP + Dethiobiotin + 3 H+ + Phosphate  (cytosol)
   Genes: k141_50_104
   Rhea 15805, 15806; KEGG R03182; MetaNetX MNXR97180

44. Biotin synthase (ala-L producing)
   L-Cysteine + Dethiobiotin <=> L-Alanine + Biotin + 2 H+  (cytosol)
   Genes: k141_50_100
   MetaNetX MNXR96341

45. Biotin synthase, EC 2.8.1.6
   Dethiobiotin + 2 Sulfur <=> Biotin + Hydrogen sulfide  (cytosol)
   Genes: k141_21_27 or k141_50_100
   MetaNetX MNXR138148

46. Biotin synthase, EC 2.8.1.6
   S-Adenosyl-L-methionine + Dethiobiotin + Sulfur => Biotin + 5'-Deoxyadenosine + H+ + L-Methionine  (cytosol)
   Genes: k141_50_100
   MetaNetX MNXR138149

47. 5'-deoxyadenosine nuclosidase
   5'-Deoxyadenosine + H2O => 5'-deoxyribose + Adenine  (cytosol)
   Rhea 29859, 29860; MetaNetX MNXR95069

48. DTBTST
   2 S-Adenosyl-L-methionine + Dethiobiotin + Sulfur => Biotin + 2 5'-Deoxyadenosine + 2 L-Methionine  (cytosol)
   Genes: k141_50_100

49. Glutamyl-tRNA synthetase, EC 6.1.1.17, 6.1.1.24
   ATP + L-Glutamate + TRNA (Glu) => AMP + L-Glutamyl-tRNA(Glu) + Diphosphate  (cytosol)
   Genes: k141_44_15 or k141_61_19
   KEGG R05578; MetaNetX MNXR100295

50. Glutamyl-tRNA reductase, EC 1.2.1.70
   L-Glutamyl-tRNA(Glu) + H+ + NADPH => L-Glutamate 1-semialdehyde + NADP+ + TRNA (Glu)  (cytosol)
   KEGG R04109; MetaNetX MNXR100294

51. Glutamate-1-semialdehyde aminotransferase, EC 5.4.3.8
   L-Glutamate 1-semialdehyde <=> 5-Amino-4-oxopentanoate  (cytosol)
   Rhea 14265, 14266; KEGG R02272; MetaNetX MNXR99850

52. Porphobilinogen synthase, EC 4.2.1.24
   2 5-Amino-4-oxopentanoate => 2 H2O + H+ + Porphobilinogen  (cytosol)
   Rhea 24064, 24065; KEGG R00036; MetaNetX MNXR103095

53. O-Phospho-4-hydroxy-L-threonine:2-oxoglutarate aminotransferase, EC 2.6.1.52
   L-Glutamate + 2-Oxo-3-hydroxy-4-phosphobutanoate <=> 2-Oxoglutarate + O-Phospho-4-hydroxy-L-threonine  (cytosol)
   Genes: k141_33_124
   Rhea 16573, 16574; KEGG R05085; MetaNetX MNXR102169

54. 2-succinyl-5-enolpyruvyl-6-hydroxy-3-cyclohexene-1-carboxylate synthase, EC 2.2.1.9
   2-Oxoglutarate + H+ + Isochorismate => 2-succinyl-5-enolpyruvyl-6-hydroxy-3-cyclohexene-1-carboxylate + CO2  (cytosol)
   Genes: k141_95_21
   Rhea 25593, 25594; KEGG R08165; MetaNetX MNXR104329

55. 2-succinyl-6-hydroxy-2,4-cyclohexadiene 1-carboxylate synthase, EC 4.2.99.20
   2-succinyl-5-enolpyruvyl-6-hydroxy-3-cyclohexene-1-carboxylate => 2-Succinyl-6-hydroxy-2,4-cyclohexadiene-1-carboxylate + Pyruvate  (cytosol)
   Genes: k141_95_21
   Rhea 25597, 25598; KEGG R08166; MetaNetX MNXR111742

56. 4-Hydroxy-L-threonine synthase, EC 4.2.3.1
   H2O + O-Phospho-4-hydroxy-L-threonine => 4-Hydroxy-L-threonine + Phosphate  (cytosol)
   Genes: k141_22_10
   Rhea 30659, 30660; KEGG R05086; MetaNetX MNXR95024

57. 4-Hydroxy-L-threonine kinase, EC 2.7.1
   4-Hydroxy-L-threonine + ATP => ADP + H+ + O-Phospho-4-hydroxy-L-threonine  (cytosol)
   Rhea 28787, 28788; MetaNetX MNXR95023

58. 4-amino-2-methyl-5-phosphomethylpyrimidine synthetase
   5-amino-1-(5-phospho-D-ribosyl)imidazole + H2O + NAD+ => 4-Amino-2-methyl-5-phosphomethylpyrimidine + 2 Formate + 3 H+ + NADH  (cytosol)
   Genes: k141_38_160
   MetaNetX MNXR142626

59. Phosphomethylpyrimidine kinase, EC 2.7.4.7
   4-Amino-2-methyl-5-phosphomethylpyrimidine + ATP => 2-Methyl-4-amino-5-hydroxymethylpyrimidine diphosphate + ADP  (cytosol)
   Genes: k141_35_440 or k141_77_57
   MetaNetX MNXR143305

60. Aspartate 1-decarboxylase, EC 4.1.1.11, 4.1.1.15
   L-Aspartate + H+ => Beta-Alanine + CO2  (cytosol)
   Genes: k141_19_55 or k141_71_141
   Rhea 19497, 19498; KEGG R00489; MetaNetX MNXR96077

61. Pantothenate synthase, EC 6.3.2.1
   Beta-Alanine + ATP + (R)-Pantoate => AMP + H+ + (R)-Pantothenate + Diphosphate  (cytosol)
   Genes: k141_71_142
   Rhea 10912, 10913; KEGG R02473; MetaNetX MNXR102345

62. Pantothenate kinase, EC 2.7.1.33
   ATP + (R)-Pantothenate => D-4'-Phosphopantothenate + ADP + H+  (cytosol)
   Rhea 16373, 16374; KEGG R03018; MetaNetX MNXR103050

63. Phosphopantothenate-cysteine ligase, EC 6.3.2.5
   D-4'-Phosphopantothenate + CTP + L-Cysteine => N-((R)-4-Phosphopantothenoyl)-L-cysteine + CMP + H+ + Diphosphate  (cytosol)
   Genes: k141_50_19
   Rhea 19397, 19398; KEGG R04231; MetaNetX MNXR103119

64. Phosphopantothenoylcysteine decarboxylase, EC 4.1.1.36
   N-((R)-4-Phosphopantothenoyl)-L-cysteine + H+ => CO2 + Pantetheine 4'-phosphate  (cytosol)
   Genes: k141_50_19
   Rhea 16793, 16794; KEGG R03269; MetaNetX MNXR103098

65. Pantetheine-phosphate adenylyltransferase, EC 2.7.7.3
   ATP + H+ + Pantetheine 4'-phosphate => Dephospho-CoA + Diphosphate  (cytosol)
   Genes: k141_35_260 or k141_39_73
   Rhea 19801, 19802; KEGG R03035; MetaNetX MNXR95892

66. Dephospho-CoA kinase, EC 2.7.1.24
   ATP + Dephospho-CoA => ADP + CoA + H+  (cytosol)
   Genes: k141_108_16
   Rhea 18245, 18246; KEGG R00130; MetaNetX MNXR97762

67. L-aspartate oxidase
   L-Aspartate + Ubiquinone-8 => H+ + Iminoaspartate + Ubiquinol-8  (cytosol)
   Genes: k141_75_70
   Rhea 28683, 28684; MetaNetX MNXR96091

68. Quinolinate synthase, EC 2.5.1.72
   Dihydroxyacetone phosphate + Iminoaspartate => 2 H2O + Phosphate + Quinolinate  (cytosol)
   Genes: k141_75_57
   Rhea 25888, 25889; KEGG R04292; MetaNetX MNXR103400

69. Nicotinate-nucleotide diphosphorylase (carboxylating), EC 2.4.2.19
   2 H+ + 5-Phospho-alpha-D-ribose 1-diphosphate + Quinolinate => CO2 + Nicotinate D-ribonucleotide + Diphosphate  (cytosol)
   Genes: k141_27_50
   Rhea 12733, 12734; KEGG R03348; MetaNetX MNXR101980

70. L-aspartate oxidase
   L-Aspartate + Menaquinone 8 => H+ + Iminoaspartate + Menaquinol 8  (cytosol)
   Genes: k141_75_70
   Rhea 29191, 29192; MetaNetX MNXR96092

71. L-aspartate oxidase, EC 1.5.99
   L-Aspartate + Fumarate => H+ + Iminoaspartate + Succinate  (cytosol)
   Genes: k141_75_70
   Rhea 30043, 30044; MetaNetX MNXR96093

72. L-aspartate oxidase, EC 1.4.3.16
   L-Aspartate + O2 => Hydrogen peroxide + H+ + Iminoaspartate  (cytosol)
   Genes: k141_75_70
   Rhea 25876, 25877; KEGG R00481; MetaNetX MNXR96094

73. 6-carboxyhexanoate-CoA ligase, EC 6.2.1.14
   ATP + CoA + Pimelate => AMP + Pimeloyl-CoA + Diphosphate  (cytosol)
   Rhea 14781, 14782; KEGG R03209; MetaNetX MNXR96667

74. 3,4-Dihydroxy-2-butanone-4-phosphate synthase, EC 4.1.99.12
   D-Ribulose 5-phosphate => 3,4-dihydroxy-2-butanone 4-phosphate + Formate  (cytosol)
   Genes: k141_52_10
   KEGG R07281; MetaNetX MNXR97178

75. Riboflavin synthase, EC 2.5.1.78, 2.5.1.9
   4-(1-D-Ribitylamino)-5-aminouracil + 3,4-dihydroxy-2-butanone 4-phosphate => 6,7-Dimethyl-8-(1-D-ribityl)lumazine + 2 H2O + Phosphate  (cytosol)
   Genes: k141_111_84 or k141_61_10 or (k141_111_84 and k141_61_10)
   KEGG R04457; MetaNetX MNXR97501

76. Riboflavin synthase, EC 2.5.1.9
   2 6,7-Dimethyl-8-(1-D-ribityl)lumazine => 4-(1-D-Ribitylamino)-5-aminouracil + Riboflavin C17H20N4O6  (cytosol)
   Genes: k141_111_84 or k141_61_10 or (k141_111_84 and k141_61_10)
   Rhea 20772, 20773; KEGG R00066; MetaNetX MNXR103430

77. Riboflavin kinase, EC 2.7.1.26
   ATP + Riboflavin C17H20N4O6 => ADP + FMN C17H19N4O9P + H+  (cytosol)
   Genes: k141_19_28
   Rhea 14357, 14358; KEGG R00549; MetaNetX MNXR103429

78. FMN adenylyltransferase, EC 2.7.7.2
   ATP + FMN C17H19N4O9P + H+ => FAD + Diphosphate  (cytosol)
   Genes: k141_19_28
   Rhea 17237, 17238; KEGG R00161; MetaNetX MNXR95501

79. FMN reductase, EC 1.5.1.-, 1.5.1.38, 1.5.1.39
   FMN C17H19N4O9P + H+ + NADPH => Reduced FMN + NADP+  (cytosol)
   Genes: k141_50_70 or k141_76_20
   Rhea 21624, 21625; KEGG R05706; MetaNetX MNXR99597

80. 2,3-dihydroxybenzoylserine hydrolase
   2,3-dihydroxybenzoylserine + H2O => 2,3-Dihydroxybenzoate + L-Serine  (cytosol)
   MetaNetX MNXR97370

81. 2,3-dihydro-2,3-dihydroxybenzoate dehydrogenase, EC 1.3.1.28
   2,3-Dihydro-2,3-dihydroxybenzoate + NAD+ <=> 2,3-Dihydroxybenzoate + H+ + NADH  (cytosol)
   Genes: k141_107_24
   Rhea 23824, 23825; KEGG R01505; MetaNetX MNXR97368

82. 1-Deoxy-D-xylulose kinase, EC 2.7.1
   ATP + 1-deoxy-D-xylulose => ADP + 1-deoxy-D-xylulose 5-phosphate + H+  (cytosol)
   Genes: k141_35_438 or k141_71_26
   Rhea 27990, 27991; MetaNetX MNXR97832

83. Erythrose 4-phosphate dehydrogenase, EC 1.2.1.72
   D-Erythrose 4-phosphate + H2O + NAD+ <=> 4-Phospho-D-erythronate + 2 H+ + NADH  (cytosol)
   Genes: k141_111_74
   Rhea 12056, 12057; KEGG R01825; MetaNetX MNXR97842

84. Erythronate 4-phosphate (4per) dehydrogenase, EC 1.1.1.290
   4-Phospho-D-erythronate + NAD+ <=> H+ + NADH + 2-Oxo-3-hydroxy-4-phosphobutanoate  (cytosol)
   Genes: k141_110_58 or k141_27_64
   Rhea 18829, 18830; KEGG R04210; MetaNetX MNXR102495

85. GDP diphosphokinase, EC 2.7.6.5
   ATP + GDP => AMP + H+ + Guanosine 3',5'-bis(diphosphate)  (cytosol)
   Genes: k141_38_107 or k141_87_26
   Rhea 28098, 28099; MetaNetX MNXR100088

86. Guanosine-3',5'-bis(diphosphate) 3'-diphosphatase, EC 3.1.7.2
   H2O + Guanosine 3',5'-bis(diphosphate) => GDP + Diphosphate  (cytosol)
   Genes: k141_71_101 or k141_87_26
   Rhea 14253, 14254; KEGG R00336; MetaNetX MNXR103109

87. Glutathione oxidoreductase, EC 1.8.1.7
   Oxidized glutathione + H+ + NADPH <=> 2 Reduced glutathione + NADP+  (cytosol)
   Genes: k141_106_7 or k141_27_31
   Rhea 11740, 11741; KEGG R00115; MetaNetX MNXR100098

88. Glutathione hydralase (periplasmic), EC 3.4.19.13
   Reduced glutathione + H2O => Cys Gly + L-Glutamate  (periplasm)
   Rhea 28807, 28808; KEGG R00494; MetaNetX MNXR100136

89. GTP cyclohydrolase I, EC 3.5.4.16
   GTP + H2O => 2-Amino-4-hydroxy-6-(erythro-1,2,3-trihydroxypropyl)dihydropteridine triphosphate + Formate + H+  (cytosol)
   Genes: k141_33_235
   Rhea 17473, 17474; KEGG R00424; MetaNetX MNXR100453

90. Dihydroneopterin triphosphate pyrophosphatase, EC 3.6.1.67
   2-Amino-4-hydroxy-6-(erythro-1,2,3-trihydroxypropyl)dihydropteridine triphosphate + H2O => Dihydroneopterin monophosphate + H+ + Diphosphate  (cytosol)
   Genes: k141_21_14 or k141_33_140 or k141_91_82 or k141_92_13
   Rhea 25302, 25303; KEGG R04638; MetaNetX MNXR97680

91. Dihydroneopterin monophosphate dephosphorylase, EC 3.6.1.-
   Dihydroneopterin monophosphate + H2O => Dihydroneopterin + Phosphate  (cytosol)
   Genes: k141_21_14 or k141_33_140 or k141_35_428 or k141_91_82
   Rhea 25306, 25307; KEGG R04621; MetaNetX MNXR126238

92. Dihydroneopterin aldolase reversible, EC 4.1.2.25
   Dihydroneopterin <=> 6-hydroxymethyl dihydropterin + Glycolaldehyde  (cytosol)
   Genes: k141_103_3
   Rhea 10540, 10541; KEGG R03504; MetaNetX MNXR125603

93. 6-hydroxymethyl-dihydropterin pyrophosphokinase, EC 2.7.6.3
   6-hydroxymethyl dihydropterin + ATP => 6-hydroxymethyl-dihydropterin pyrophosphate + AMP + H+  (cytosol)
   Genes: k141_45_53 or k141_82_55
   Rhea 11412, 11413; KEGG R03503; MetaNetX MNXR100694

94. GTP cyclohydrolase II (25drapp), EC 3.5.4.25
   GTP + 3 H2O => 2,5-Diamino-6-(ribosylamino)-4-(3H)-pyrimidinone 5'-phosphate + Formate + 2 H+ + Diphosphate  (cytosol)
   Genes: k141_52_10
   Rhea 23704, 23705; KEGG R00425; MetaNetX MNXR100455

95. Diaminohydroxyphosphoribosylaminopryrimidine deaminase (25drapp), EC 3.5.4.26
   2,5-Diamino-6-(ribosylamino)-4-(3H)-pyrimidinone 5'-phosphate + H2O + H+ => 5-Amino-6-(5'-phosphoribosylamino)uracil + Ammonium  (cytosol)
   Genes: k141_104_24
   Rhea 21868, 21869; KEGG R03459; MetaNetX MNXR97435

96. 5-amino-6-(5-phosphoribosylamino)uracil reductase, EC 1.1.1.193
   5-Amino-6-(5'-phosphoribosylamino)uracil + H+ + NADPH => 5-Amino-6-(5'-phosphoribitylamino)uracil + NADP+  (cytosol)
   Genes: k141_104_24
   Rhea 17845, 17846; KEGG R03458; MetaNetX MNXR95898

97. Pyrimidine phosphatase, EC 3.1.3.-, 3.1.3.104
   5-Amino-6-(5'-phosphoribitylamino)uracil + H2O => 4-(1-D-Ribitylamino)-5-aminouracil + Phosphate  (cytosol)
   Genes: k141_18_7 or (k141_111_84 and k141_61_10)
   Rhea 25197, 25198; KEGG R07280; MetaNetX MNXR96145

98. GTP diphosphokinase, EC 2.7.6.5
   ATP + GTP => AMP + Guanosine 3'-diphosphate 5'-triphosphate + H+  (cytosol)
   Genes: k141_38_107 or k141_87_26
   Rhea 22088, 22089; KEGG R00429; MetaNetX MNXR100457

99. Guanosine 3'-diphosphate 5'-triphosphate 3'-diphosphatase, EC 3.1.7.2
   Guanosine 3'-diphosphate 5'-triphosphate + H2O => GTP + Diphosphate  (cytosol)
   Genes: k141_71_101 or k141_87_26
   Rhea 33055, 33056; MetaNetX MNXR100094

100. Hydroxyethylthiazole kinase, EC 2.7.1.50
   4-Methyl-5-(2-hydroxyethyl)-thiazole + ATP => 4-Methyl-5-(2-phosphoethyl)-thiazole + ADP + H+  (cytosol)
   Genes: k141_21_26 or k141_38_158
   Rhea 24212, 24213; KEGG R04448; MetaNetX MNXR100611

101. Hydroxymethylpyrimidine kinase (ATP), EC 2.7.1.49
   4-Amino-5-hydroxymethyl-2-methylpyrimidine + ATP => 4-Amino-2-methyl-5-phosphomethylpyrimidine + ADP + H+  (cytosol)
   Genes: k141_35_440
   MetaNetX MNXR143164

102. Isochorismate synthase, EC 5.4.4.2
   Chorismate <=> Isochorismate  (cytosol)
   Genes: k141_35_462 or k141_95_20 or k141_95_21
   Rhea 18985, 18986; KEGG R01717; MetaNetX MNXR100784

103. Isochorismatase, EC 3.3.2.1
   H2O + Isochorismate => 2,3-Dihydro-2,3-dihydroxybenzoate + Pyruvate  (cytosol)
   Rhea 11112, 11113; KEGG R03037; MetaNetX MNXR100785

104. Lipoate-ATP adenylate transferase, EC 2.7.7.63, 6.3.1.20
   ATP + Lipoate + H+ => Lipoyl-AMP + Diphosphate  (cytosol)
   Genes: k141_23_28
   Rhea 12913, 12914; KEGG R07770; MetaNetX MNXR101081

105. Lipoyl-adenylate protein ligase
   Lipoyl-AMP => AMP + Lipoate (protein bound)  (cytosol)
   Genes: k141_23_28
   MetaNetX MNXR101080

106. L threonine kinase, EC 2.7.1.177
   ATP + L-Threonine => ADP + H+ + L-Threonine O-3-phosphate  (cytosol)
   Genes: k141_92_60
   Rhea 33707, 33708; KEGG R06531; MetaNetX MNXR101251

107. 3-methyl-2-oxobutanoate hydroxymethyltransferase, EC 2.1.2.11
   3-Methyl-2-oxobutanoate + H2O + 5,10-Methylenetetrahydrofolate => 2-Dehydropantoate + 5,6,7,8-Tetrahydrofolate  (cytosol)
   Genes: k141_38_109
   Rhea 11824, 11825; KEGG R01226; MetaNetX MNXR101702

108. 2-dehydropantoate 2-reductase, EC 1.1.1.169
   2-Dehydropantoate + H+ + NADPH => NADP+ + (R)-Pantoate  (cytosol)
   Genes: k141_32_61
   Rhea 16233, 16234; KEGG R02472; MetaNetX MNXR97779

109. NAD diphosphatase, EC 3.6.1.22, 3.6.1.9
   H2O + NAD+ => AMP + 2 H+ + NMN  (cytosol)
   Genes: k141_27_33 or k141_35_122 or k141_39_61
   Rhea 11800, 11801; KEGG R00103; MetaNetX MNXR101861

110. Nicotinamide-nucleotide adenylyltransferase, EC 2.7.7.1, 2.7.7.18
   ATP + H+ + NMN => NAD+ + Diphosphate  (cytosol)
   Genes: k141_32_173
   Rhea 21360, 21361; KEGG R00137; MetaNetX MNXR95841

111. Nicotinamide-nucleotide amidase, EC 3.5.1.42
   H2O + NMN => Ammonium + Nicotinate D-ribonucleotide  (cytosol)
   Genes: k141_35_97
   Rhea 12400, 12401; KEGG R02322; MetaNetX MNXR101969

112. NAD kinase, EC 2.7.1.23
   ATP + NAD+ => ADP + H+ + NADP+  (cytosol)
   Genes: k141_33_249
   Rhea 18629, 18630; KEGG R00104; MetaNetX MNXR101882

113. NAD synthase (nh3), EC 6.3.1.5, 6.3.5.1
   ATP + Deamino-NAD+ + Ammonium => AMP + H+ + NAD+ + Diphosphate  (cytosol)
   Genes: k141_93_59
   Rhea 21188, 21189; KEGG R00189; MetaNetX MNXR101897

114. Nicotinic acid mononucleotide pyrophosphorylase, EC 6.3.4.21
   ATP + H2O + Nicotinate + 5-Phospho-alpha-D-ribose 1-diphosphate => ADP + Nicotinate D-ribonucleotide + Phosphate + Diphosphate  (cytosol)
   Genes: k141_69_21
   Rhea 36163, 36164; KEGG R01724; MetaNetX MNXR101909

115. Ribosylnicotinamide kinase, EC 2.7.1.22
   ATP + N Ribosylnicotinamide => ADP + H+ + NMN  (cytosol)
   Rhea 14017, 14018; KEGG R02324; MetaNetX MNXR104069

116. Tyrosine lyase, EC 4.1.99.19
   S-Adenosyl-L-methionine + NADPH + L-Tyrosine => P-Cresol + 5'-Deoxyadenosine + Dehydroglycine + H+ + L-Methionine + NADP+  (cytosol)
   Genes: k141_38_159
   Rhea 26361, 26362; MetaNetX MNXR104993

117. Uroporphyrinogen-III synthase, EC 4.2.1.75
   Hydroxymethylbilane => H2O + Uroporphyrinogen III  (cytosol)
   Rhea 18965, 18966; KEGG R03165; MetaNetX MNXR105139

118. Uroporphyrinogen methyltransferase, EC 2.1.1.107
   2 S-Adenosyl-L-methionine + Uroporphyrinogen III => 2 S-Adenosyl-L-homocysteine + Dihydrosirohydrochlorin + H+  (cytosol)
   Genes: k141_22_88
   Rhea 32459, 32460; KEGG R03194; MetaNetX MNXR105137

119. Sirohydrochlorin dehydrogenase (NAD), EC 1.3.1.76
   Dihydrosirohydrochlorin + NAD+ => H+ + NADH + Sirohydrochlorin  (cytosol)
   Genes: k141_22_88
   Rhea 15613, 15614; KEGG R03947; MetaNetX MNXR104373

120. Sirohydrochlorin ferrochelatase, EC 4.99.1.4
   Fe2+ + Sirohydrochlorin => 3 H+ + Siroheme  (cytosol)
   Genes: k141_22_88
   Rhea 24360, 24361; KEGG R02864; MetaNetX MNXR104375

121. Uroporphyrinogen decarboxylase (uroporphyrinogen III), EC 4.1.1.37
   4 H+ + Uroporphyrinogen III => 4 CO2 + Coproporphyrinogen III  (cytosol)
   Rhea 19865, 19866; KEGG R03197; MetaNetX MNXR105140

122. Coproporphyrinogen oxidase (O2 required), EC 1.3.3.3
   Coproporphyrinogen III + 2 H+ + O2 => 2 CO2 + 2 H2O + Protoporphyrinogen IX  (cytosol)
   Genes: k141_90_90
   Rhea 18257, 18258; KEGG R03220; MetaNetX MNXR96880

123. Protoporphyrinogen oxidase (aerobic), EC 1.3.3.4
   1.5 O2 + Protoporphyrinogen IX => 3 H2O + Protoporphyrin  (cytosol)
   Genes: k141_104_23
   MetaNetX MNXR103128

124. Ferrochelatase, EC 4.99.1.1
   Fe2+ + Protoporphyrin => 2 H+ + Protoheme  (cytosol)
   Genes: k141_33_55
   Rhea 22584, 22585; KEGG R00310; MetaNetX MNXR99471

125. Oxygen Independent coproporphyrinogen-III oxidase, EC 1.3.98.3, 1.3.99.22
   2 S-Adenosyl-L-methionine + Coproporphyrinogen III => 2 CO2 + 2 5'-Deoxyadenosine + 2 L-Methionine + Protoporphyrinogen IX  (cytosol)
   Genes: k141_90_90
   Rhea 15425, 15426; KEGG R06895; MetaNetX MNXR96881

Genes: k141_22_10, k141_34_33, k141_35_461, k141_35_462, k141_76_5, k141_95_20, k141_76_4, k141_38_70, k141_50_100, k141_111_122, k141_38_160, k141_35_146, k141_50_101, k141_50_28, k141_104_24, k141_19_55, k141_71_141, k141_75_70, k141_21_27, k141_100_65, k141_90_90, k141_52_10, k141_50_104, k141_107_24, k141_32_86, k141_32_87, k141_61_29, k141_32_122, k141_95_22, k141_95_19, k141_103_3, k141_82_55, k141_32_76, k141_45_6, k141_32_73, k141_71_106, k141_21_14, k141_33_140, k141_35_428, k141_91_82, k141_92_13, k141_108_16, k141_32_61, k141_32_258, k141_18_42, k141_50_61, k141_35_438, k141_71_26, k141_111_74, k141_33_55, k141_19_28, k141_50_70, k141_76_20, k141_38_107, k141_87_26, k141_71_101, k141_44_15, k141_61_19, k141_104_26, k141_106_7, k141_27_31, k141_33_235, k141_21_26, k141_38_158, k141_35_440, k141_45_53, k141_95_21, k141_23_28, k141_92_60, k141_19_2, k141_33_280, k141_13_4, k141_33_243, k141_38_109, k141_27_33, k141_35_122, k141_39_61, k141_33_249, k141_93_59, k141_69_21, k141_32_173, k141_35_97, k141_27_50, k141_33_124, k141_71_142, k141_27_66, k141_71_78, k141_33_248, k141_110_58, k141_27_64, k141_18_7, k141_111_84, k141_61_10, k141_77_57, k141_50_19, k141_104_23, k141_35_260, k141_39_73, k141_75_57, k141_22_88, k141_92_46, k141_75_40, k141_110_9, k141_38_159, k141_38_162, k141_38_161, k141_38_157, k141_79_9